Terpenoid backbone biosynthesis - Bordetella pertussis 18323
KEGG pathway bper00900
Organism: Bordetella pertussis 18323 (Prokaryotes > Bacteria > Betaproteobacteria > Bordetella)
The steps and any description are KEGG's general ones. This genome's genes are matched to them by orthology.
Class: Metabolism > Metabolism of terpenoids and polyketides

Terpenoids, also known as isoprenoids, are a large class of natural products consisting of isoprene (C5) units. There are two biosynthetic pathways, the mevalonate pathway and the non-mevalonate pathway or the MEP/DOXP pathway, for the terpenoid building blocks: isopentenyl diphosphate (IPP) and dimethylallyl diphosphate (DMAPP). The action of prenyltransferases then generates higher-order building blocks: geranyl diphosphate (GPP), farsenyl diphosphate (FPP), and geranylgeranyl diphosphate (GGPP), which are the precursors of monoterpenoids (C10), sesquiterpenoids (C15), and diterpenoids (C20), respectively. Condensation of these building blocks gives rise to the precursors of sterols (C30) and carotenoids (C40). The MEP/DOXP pathway is absent in higher animals and fungi, but in green plants the MEP/DOXP and mevalonate pathways co-exist in separate cellular compartments. The MEP/DOXP pathway, operating in the plastids, is responsible for the formation of essential oil monoterpenes and linalyl acetate, some sesquiterpenes, diterpenes, and carotenoids and phytol. The mevalonate pathway, operating in the cytosol, gives rise to triterpenes, sterols, and most sesquiterpenes.

## C5 isoprenoid biosynthesis, non-mevalonate pathway (module M00096, partly present)
1) D-Glyceraldehyde 3-phosphate + Pyruvate <=> 1-Deoxy-D-xylulose 5-phosphate. Pyruvate + D-Glyceraldehyde 3-phosphate <=> 1-Deoxy-D-xylulose 5-phosphate + CO2 (R05636, EC 2.2.1.7). Catalysed by 1-deoxy-D-xylulose-5-phosphate synthase: dxs (BN118_0630).
2) 1-Deoxy-D-xylulose 5-phosphate => 2-C-Methyl-D-erythritol 4-phosphate. 2-C-Methyl-D-erythritol 4-phosphate + NADP+ <=> 1-Deoxy-D-xylulose 5-phosphate + NADPH + H+ (R05688, EC 1.1.1.267). Catalysed by 1-deoxy-D-xylulose-5-phosphate reductoisomerase: dxr (BN118_1082).
3) 2-C-Methyl-D-erythritol 4-phosphate => 4-(Cytidine 5'-diphospho)-2-C-methyl-D-erythritol. 2-C-Methyl-D-erythritol 4-phosphate + CTP <=> 4-(Cytidine 5'-diphospho)-2-C-methyl-D-erythritol + Diphosphate (R05633, EC 2.7.7.60). Catalysed by 2-C-methyl-D-erythritol 4-phosphate cytidylyltransferase: ispD (BN118_2359).
4) 4-(Cytidine 5'-diphospho)-2-C-methyl-D-erythritol => 2-Phospho-4-(cytidine 5'-diphospho)-2-C-methyl-D-erythritol. 4-(Cytidine 5'-diphospho)-2-C-methyl-D-erythritol + ATP <=> 2-Phospho-4-(cytidine 5'-diphospho)-2-C-methyl-D-erythritol + ADP (R05634, EC 2.7.1.148). Catalysed by 4-diphosphocytidyl-2-C-methyl-D-erythritol kinase: ispE (BN118_2791).
5) 2-Phospho-4-(cytidine 5'-diphospho)-2-C-methyl-D-erythritol => 2-C-Methyl-D-erythritol 2,4-cyclodiphosphate. 2-Phospho-4-(cytidine 5'-diphospho)-2-C-methyl-D-erythritol <=> 2-C-Methyl-D-erythritol 2,4-cyclodiphosphate + CMP (R05637, EC 4.6.1.12). Catalysed by 2-C-methyl-D-erythritol 2,4-cyclodiphosphate synthase: ispF (BN118_2358).
6) 2-C-Methyl-D-erythritol 2,4-cyclodiphosphate => 1-Hydroxy-2-methyl-2-butenyl 4-diphosphate. 2-C-Methyl-D-erythritol 2,4-cyclodiphosphate + 2 Reduced ferredoxin <=> 1-Hydroxy-2-methyl-2-butenyl 4-diphosphate + H2O + 2 Oxidized ferredoxin (R08689, EC 1.17.7.1). Catalysed by (E)-4-hydroxy-3-methylbut-2-enyl-diphosphate synthase: ispG (BN118_1737). Alternatively: 1-Hydroxy-2-methyl-2-butenyl 4-diphosphate + H2O + Oxidized flavodoxin <=> 2-C-Methyl-D-erythritol 2,4-cyclodiphosphate + Reduced flavodoxin (R10859, EC 1.17.7.3). Catalysed by (E)-4-hydroxy-3-methylbut-2-enyl-diphosphate synthase: ispG.
7) 1-Hydroxy-2-methyl-2-butenyl 4-diphosphate => Isopentenyl diphosphate. 1-Hydroxy-2-methyl-2-butenyl 4-diphosphate + 2 Reduced ferredoxin + 2 H+ <=> Isopentenyl diphosphate + 2 Oxidized ferredoxin + H2O (R05884, EC 1.17.7.4). Catalysed by 4-hydroxy-3-methylbut-2-en-1-yl diphosphate reductase: lytB (BN118_1202).
8) Isopentenyl diphosphate <=> Dimethylallyl diphosphate. Reaction R01123. No gene is listed for this step.

## C10-C20 isoprenoid biosynthesis, bacteria (module M00364, partly present)
1) Dimethylallyl diphosphate + Isopentenyl diphosphate => Geranyl diphosphate. Dimethylallyl diphosphate + Isopentenyl diphosphate <=> Diphosphate + Geranyl diphosphate (R01658, EC 2.5.1.1). Catalysed by farnesyl diphosphate synthase: BN118_0629.
2) Geranyl diphosphate + Isopentenyl diphosphate => trans,trans-Farnesyl diphosphate. Geranyl diphosphate + Isopentenyl diphosphate <=> Diphosphate + trans,trans-Farnesyl diphosphate (R02003, EC 2.5.1.10). Catalysed by farnesyl diphosphate synthase: BN118_0629.
3) trans,trans-Farnesyl diphosphate + Isopentenyl diphosphate => Geranylgeranyl diphosphate. Reaction R02061. No gene is listed for this step.

## Further reactions
  Acetyl-CoA <=> Acetoacetyl-CoA. 2 Acetyl-CoA <=> CoA + Acetoacetyl-CoA (R00238, EC 2.3.1.16, 2.3.1.9). Catalysed by acetyl-CoA C-acetyltransferase: BN118_0419, BN118_0973, BN118_1707, BN118_1973, BN118_2069, BN118_3323, BN118_3437, BN118_2190, BN118_3285.
  trans-Anhydromevalonate 5-phosphate => Isopentenyl phosphate. trans-Anhydromevalonate 5-phosphate <=> Isopentenyl phosphate + CO2 (R12895, EC 4.1.1.126). Catalysed by flavin prenyltransferase: BN118_3025.
  1-Hydroxy-2-methyl-2-butenyl 4-diphosphate => Dimethylallyl diphosphate. Dimethylallyl diphosphate + 2 Oxidized ferredoxin + H2O <=> 1-Hydroxy-2-methyl-2-butenyl 4-diphosphate + 2 Reduced ferredoxin + 2 H+ (R08210, EC 1.17.7.4). Catalysed by 4-hydroxy-3-methylbut-2-en-1-yl diphosphate reductase: lytB.
  trans,trans-Farnesyl diphosphate => di-trans,poly-cis-Undecaprenyl diphosphate. trans,trans-Farnesyl diphosphate + 8 Isopentenyl diphosphate <=> di-trans,poly-cis-Undecaprenyl diphosphate + 8 Diphosphate (R06447, EC 2.5.1.31). Catalysed by undecaprenyl diphosphate synthase: uppS (BN118_1080).
  trans,trans-Farnesyl diphosphate => all-trans-Octaprenyl diphosphate. trans,trans-Farnesyl diphosphate + 5 Isopentenyl diphosphate <=> all-trans-Octaprenyl diphosphate + 5 Diphosphate (R09248, EC 2.5.1.90). Catalysed by octaprenyl-diphosphate synthase: ispB (BN118_3259).
  S-Farnesyl protein => Protein C-terminal S-farnesyl-L-cysteine. S-Farnesyl protein + H2O <=> Protein C-terminal S-farnesyl-L-cysteine + Peptide (R09845, EC 3.4.24.84). Catalysed by STE24 endopeptidase: BN118_2336.

## Compounds on the reference map, across all species
Pyruvate; Acetyl-CoA; D-Glyceraldehyde 3-phosphate; Isopentenyl diphosphate; Dimethylallyl diphosphate; Acetoacetyl-CoA; Geranyl diphosphate; Geranylgeranyl diphosphate; (S)-3-Hydroxy-3-methylglutaryl-CoA; (R)-Mevalonate; trans,trans-Farnesyl diphosphate; (R)-5-Phosphomevalonate; (2E,6E)-Farnesol; (R)-5-Diphosphomevalonate; all-trans-Hexaprenyl diphosphate; cis-1,4-Polyisoprene; 2-trans,6-trans-Farnesal; all-trans-Nonaprenyl diphosphate; all-trans-Octaprenyl diphosphate; all-trans-Heptaprenyl diphosphate; Protein C-terminal S-farnesyl-L-cysteine; di-trans,poly-cis-Undecaprenyl diphosphate; Protein C-terminal S-farnesyl-L-cysteine methyl ester; Phytyl diphosphate; ditrans,polycis-Polyprenyl diphosphate; Polyprenol; 2-C-Methyl-D-erythritol 4-phosphate; 4-(Cytidine 5'-diphospho)-2-C-methyl-D-erythritol; 2-Phospho-4-(cytidine 5'-diphospho)-2-C-methyl-D-erythritol; 1-Deoxy-D-xylulose 5-phosphate; 2-C-Methyl-D-erythritol 2,4-cyclodiphosphate; 1-Hydroxy-2-methyl-2-butenyl 4-diphosphate; Isoprene; 2-cis,6-trans-Farnesyl diphosphate; all-trans-Decaprenyl diphosphate; trans,octacis-Decaprenyl diphosphate; Farnesylcysteine; 2-cis,6-cis-Farnesyl diphosphate; tritrans,heptacis-Undecaprenyl diphosphate; trans,polycis-Polyprenyl diphosphate; S-Farnesyl protein; trans,trans-Farnesyl phosphate; Isopentenyl phosphate; (R)-Mevalonate 3-phosphate; (R)-Mevalonate 3,5-bisphosphate; trans-Anhydromevalonate 5-phosphate

## Related pathways
  Glycolysis / Gluconeogenesis; Ubiquinone and other terpenoid-quinone biosynthesis; Cysteine and methionine metabolism; Carotenoid biosynthesis
